filtered-Reactions.tbl (DriesClose/Validation-PaRMMoSaHN): dTMP de novo biosynthesis (mitochondrial)
Organism: an organism or community that the file does not name
4 reactions and 3 genes.

- 5-10-Methylenetetrahydrofolate + dUMP → dTMP + Dihydrofolate in the cytosol. 5,10-Methylenetetrahydrofolate:dUMP C-methyltransferase (EC 2.1.1.45), encoded by OCPOBL_25655.
- 5-10-Methylenetetrahydrofolate + dUMP + FMNH2 ⇌ H+ + FMN + Tetrahydrofolate + dTMP in the cytosol. TMDSf (EC 2.1.1.45), encoded by OCPOBL_25655.
- H2O + Glycine + 5-10-Methylenetetrahydrofolate ⇌ L-Serine + Tetrahydrofolate in the cytosol. 5,10-Methylenetetrahydrofolate:glycine hydroxymethyltransferase (EC 2.1.2.1), encoded by OCPOBL_23760 or OCPOBL_26930.
- L-Serine + H4MPT → H2O + Glycine + 5,10-Methylenetetrahydromethanopterin in the cytosol. 5,10-methylenetetrahydromethanopterin:glycine hydroxymethyltransferase (EC 2.1.2.1), encoded by OCPOBL_23760 or OCPOBL_26930.